One subsystem of 370_genome (pavan-kumar-s/community_modelling), a genome-scale metabolic model of an organism or community that the file does not name: 8 reactions and 5 genes.

reaction | equation | compartment | EC | gene rule | PMID
NAD+ phosphohydrolase | H2O + NAD => 2 H+ + AMP + Nicotinamide ribonucleotide | cytosol | 3.6.1.9, 3.6.1.19 | NODE_1_1019697_1019224 or NODE_2_543409_541964 | -
ATP:nicotinamide-nucleotide adenylyltransferase | ATP + Nicotinamide ribonucleotide <=> NAD + PPi | cytosol | 2.7.7.18 | NODE_1_305704_306282 | -
Nicotinate D-ribonucleotide:diphosphate phosphoribosyltransferase | PRPP + Niacin => PPi + Nicotinate ribonucleotide | cytosol | 6.3.4.21, 2.4.2.11 | NODE_3_52570_51281 | -
ATP:nicotinamide-nucleotide adenylyltransferase | ATP + Nicotinate ribonucleotide <=> PPi + Deamido-NAD | cytosol | 2.7.7.18 | NODE_1_305704_306282 | -
deamido-NAD+:ammonia ligase (AMP-forming) | ATP + NH3 + Deamido-NAD => 2 H+ + NAD + AMP + PPi | cytosol | 6.3.5.1 | NODE_1_412169_413848 | -
Deamido-NAD+:L-glutamine amido-ligase (AMP-forming) | H2O + ATP + L-Glutamine + Deamido-NAD => 2 H+ + NAD + L-Glutamate + AMP + PPi | cytosol | 6.3.5.1 | NODE_1_412169_413848 | -
Deamino-NAD+ nucleotidohydrolase | H2O + Deamido-NAD => 2 H+ + AMP + Nicotinate ribonucleotide | cytosol | 3.6.1.9, 3.6.1.19 | NODE_1_1019697_1019224 or NODE_2_543409_541964 | -
nicotinic acid mononucleotide pyrophosphorylase | H2O + ATP + PRPP + Niacin => H+ + ADP + Phosphate + PPi + Nicotinate ribonucleotide | cytosol | 6.3.4.21, 2.4.2.11 | NODE_3_52570_51281 | -

Subsystem: NAD salvage pathway I (PNC VI cycle)